One subsystem of C_beijerinckii_791 (DriesClose/Validation-PaRMMoSaHN), a genome-scale metabolic model of an organism or community that the file does not name: 10 reactions and 11 genes.

1. glutamate racemase, EC 5.1.1.3
   L-Glutamate <-> D-Glutamate  (cytosol)
   Genes: HFBJIN_00210 or HFBJIN_18510

2. UDP-N-acetylmuramoyl-L-alanine:D-glutamate ligase(ADP-forming), EC 6.3.2.9
   ATP + D-Glutamate + UDP-N-acetylmuramoyl-L-alanine -> Phosphate + H+ + ADP + UDP-N-acetylmuramoyl-L-alanyl-D-glutamate  (cytosol)
   Genes: HFBJIN_00660

3. UDP-N-acetylmuramoyl-L-alanyl-D-glutamate:(L)-meso-2,6-diaminoheptanedioate gamma-ligase (ADP-forming), EC 6.3.2.13
   ATP + meso-2,6-Diaminopimelate + UDP-N-acetylmuramoyl-L-alanyl-D-glutamate -> Phosphate + H+ + ADP + UDP-N-acetylmuramoyl-L-alanyl-D-gamma-glutamyl-meso-2-6-diaminopimelate  (cytosol)
   Genes: HFBJIN_07295 or HFBJIN_08550

4. UDP-N-acetylmuramoyl-L-alanyl-D-glutamyl-meso-2,6-diaminoheptanedioate:D-alanyl-D-alanine ligase(ADP-forming), EC 6.3.2.10
   ATP + Ala-Ala + UDP-N-acetylmuramoyl-L-alanyl-D-gamma-glutamyl-meso-2-6-diaminopimelate -> Phosphate + H+ + ADP + UDP-N-acetylmuramoyl-L-alanyl-D-glutamyl-6-carboxy-L-lysyl-D-alanyl- D-alanine  (cytosol)
   Genes: HFBJIN_08555

5. Phosphoenolpyruvate:UDP-N-acetyl-D-glucosamine 1-carboxyvinyl-transferase, EC 2.5.1.7
   Phosphoenolpyruvate + UDP-N-acetylglucosamine -> Phosphate + UDP-N-acetylglucosamine enolpyruvate  (cytosol)
   Genes: HFBJIN_02390 or HFBJIN_26170

6. UDP-N-acetylmuramate:NADP+ oxidoreductase, EC 1.3.1.98, 1.1.1.158
   H+ + NADH + UDP-N-acetylglucosamine enolpyruvate -> NAD + UDP-MurNAc  (cytosol)
   Genes: HFBJIN_24705

7. UDP-N-acetylmuramate:L-alanine ligase (ADP-forming), EC 6.3.2.8
   ATP + L-Alanine + UDP-MurNAc -> Phosphate + H+ + ADP + UDP-N-acetylmuramoyl-L-alanine  (cytosol)
   Genes: HFBJIN_00440

8. UDP-N-acetylmuramate:NADP+ oxidoreductase, EC 1.3.1.98, 1.1.1.158
   H+ + NADPH + UDP-N-acetylglucosamine enolpyruvate -> NADP + UDP-MurNAc  (cytosol)
   Genes: HFBJIN_24705

9. D-AlanineD-Alanine ligase (ADP-forming), EC 6.3.2.4
   ATP + 2 D-Alanine -> Phosphate + H+ + ADP + Ala-Ala  (cytosol)
   Genes: HFBJIN_03170

10. UDP-N-acetylmuramoyl-L-alanyl-D-glutamyl-L-lysine:alanyl-D-alanine ligase (ADP-forming), EC 6.3.2.10
   ATP + Ala-Ala + UDP-N-acetylmuramoyl-L-alanyl-D-glutamyl-L-lysine -> Phosphate + H+ + ADP + UDP-N-acetylmuramoyl-L-alanyl-D-glutamyl-L-lysyl-D-alanyl-D-alanine  (cytosol)
   Genes: HFBJIN_08555

Genes: HFBJIN_00210, HFBJIN_18510, HFBJIN_02390, HFBJIN_26170, HFBJIN_03170, HFBJIN_00660, HFBJIN_07295, HFBJIN_08550, HFBJIN_24705, HFBJIN_00440, HFBJIN_08555

Subsystem: UDP-N-acetylmuramoyl-pentapeptide biosynthesis I (meso-diaminopimelate containing)